One subsystem of EMBL GEMs Eubacterium dolichum DSM 3991, a genome-scale metabolic model of Eubacterium dolichum DSM 3991: 4 reactions.
The model file names no subsystems; reactions are grouped by the subsystem or pathway that their identifiers have in BiGG, VMH, KEGG or MetaCyc, so a group may be only a fragment of its pathway.

1. Galactosyltransferase LPS O antigen biosynthesis
   Undecaprenyl phosphate + UDPgalactose -> UMP + Undecaprenyl-diphosphate-galactose  (cytosol)

2. Rhamnosyl transferase LPS O antigen biosynthesis
   DTDP-L-rhamnose + Undecaprenyl-diphosphate-galactose -> DTDP + H+ + Undecaprenyl-diphosphate-galactose-rhamnose  (cytosol)

3. Mannosyl transferase LPS O antigen biosynthesis
   GDP-D-mannose + Undecaprenyl-diphosphate-galactose-rhamnose -> GDP + H+ + Undecaprenyl-diphosphate-galactose-rhamnose-mannose  (cytosol)

4. Abequosyl transferase LPS O antigen biosynthesis
   Undecaprenyl-diphosphate-galactose-rhamnose-mannose + CDP-abequose -> CDP + H+ + Undecaprenyl diphosphate galactose-rhamnose-mannose-abequose  (cytosol)

Subsystem: Lipopolysaccharide Biosynthesis / Recycling